One subsystem of AGORA 1.03 Burkholderiales bacterium 1_1_47, a genome-scale metabolic model of Burkholderiales bacterium 1_1_47: 7 reactions and 12 genes.

1. carbamate hydro-lyase
   Carbamate + 2 H+ <=> CO2 + Ammonium  (cytosol)

2. Respiratory nitrate reductase, periplasmic (Menaquinol)
   Menaquinol 8 [cytosol] + Nitrate [extracellular space] => H2O [extracellular space] + Menaquinone 8 [cytosol] + Nitrite [extracellular space]
   Genes: HMPREF0189_00303 and HMPREF0189_00304 and HMPREF0189_00305 and HMPREF0189_00306

3. Ammonia-forming cytochrome c nitrite reductase, periplasmic (Menaquinol)
   2 H+ [extracellular space] + 3 Menaquinol 8 [cytosol] + Nitrite [extracellular space] => 2 H2O [extracellular space] + 3 Menaquinone 8 [cytosol] + Ammonium [extracellular space]

4. nitric oxide dioxygenase, EC 1.14.12.17
   NADH + 2 Nitric oxide + 2 O2 => H+ + NAD+ + 2 Nitrate  (cytosol)
   Genes: 469610.4.peg.1323

5. Nitrate reductase (Ubiquinol-8)
   2 H+ [cytosol] + Nitrate [cytosol] + Ubiquinol-8 [cytosol] => H2O [cytosol] + 2 H+ [extracellular space] + Nitrite [cytosol] + Ubiquinone-8 [cytosol]
   Genes: (469610.4.peg.1169 and 469610.4.peg.1170 and 469610.4.peg.1171) or (469610.4.peg.2356 and 469610.4.peg.2358 and 469610.4.peg.2359 and 469610.4.peg.2360)

6. Nitrate reductase (Menaquinol-8)
   2 H+ [cytosol] + Menaquinol 8 [cytosol] + Nitrate [cytosol] => H2O [cytosol] + 2 H+ [extracellular space] + Menaquinone 8 [cytosol] + Nitrite [cytosol]
   Genes: 469610.4.peg.1169 or (469610.4.peg.2356 and 469610.4.peg.2358 and 469610.4.peg.2359 and 469610.4.peg.2360)

7. nitric oxide dioxygenase, EC 1.14.12.17
   NADPH + 2 Nitric oxide + 2 O2 => H+ + NADP+ + 2 Nitrate  (cytosol)
   Genes: 469610.4.peg.1323

Genes: 469610.4.peg.1169, 469610.4.peg.1170, 469610.4.peg.1171, 469610.4.peg.2356, 469610.4.peg.2358, 469610.4.peg.2359, 469610.4.peg.2360, HMPREF0189_00303, HMPREF0189_00304, HMPREF0189_00305, HMPREF0189_00306, 469610.4.peg.1323

Subsystem: Nitrogen metabolism